Cardiolipin Biosynthesis CL(15:0/19:0/20:0/22:0) (PW305711)

Organism: Mus musculus
Category: Metabolic
Propagated by homology from PW223736

Description:
Cardiolipin (CL) is an important component of the inner mitochondrial membrane where it constitutes about 20% of the total lipid composition. It is essential for the optimal function of numerous enzymes that are involved in mitochondrial energy metabolism (Wikipedia). Cardiolipin biosynthesis occurs mainly in the mitochondria, but there also exists an alternative synthesis route for CDP-diacylglycerol that takes place in the endoplasmic reticulum. This second route may supplement this pathway. All membrane-localized enzymes are coloured dark green in the image. First, dihydroxyacetone phosphate (or glycerone phosphate) from glycolysis is used by the cytosolic enzyme glycerol-3-phosphate dehydrogenase [NAD(+)] to synthesize sn-glycerol 3-phosphate. Second, the mitochondrial outer membrane enzyme glycerol-3-phosphate acyltransferase esterifies an acyl-group to the sn-1 position of sn-glycerol 3-phosphate to form 1-acyl-sn-glycerol 3-phosphate (lysophosphatidic acid or LPA). Third, the enzyme 1-acyl-sn-glycerol-3-phosphate acyltransferase converts LPA into phosphatidic acid (PA or 1,2-diacyl-sn-glycerol 3-phosphate) by esterifying an acyl-group to the sn-2 position of the glycerol backbone. PA is then transferred to the inner mitochondrial membrane to continue cardiolipin synthesis. Fourth, magnesium-dependent phosphatidate cytidylyltransferase catalyzes the conversion of PA into CDP-diacylglycerol. Fifth, CDP-diacylglycerol--glycerol-3-phosphate 3-phosphatidyltransferase synthesizes phosphatidylglycerophosphate (PGP). Sixth, phosphatidylglycerophosphatase and protein-tyrosine phosphatase dephosphorylates PGP to form phosphatidylglycerol (PG). Last, cardiolipin synthase catalyzes the synthesis of cardiolipin by transferring a phosphatidyl group from a second CDP-diacylglycerol to PG. It requires a divalent metal cation cofactor.

Reactions among these elements:
1. Dihydroxyacetone phosphate + NADH => Glycerol 3-phosphate + NAD; catalyst: Glycerol-3-phosphate dehydrogenase [NAD(+)], cytoplasmic (Gpd1)
2. CDP-DG(15:0/15:0) + Glycerol 3-phosphate => PGP(15:0/15:0) + Cytidine monophosphate; catalyst: CDP-diacylglycerol--glycerol-3-phosphate 3-phosphatidyltransferase, mitochondrial

Proteins:
Glycerol-3-phosphate dehydrogenase [NAD(+)], cytoplasmic (Gpd1, P13707); Glycerol-3-phosphate dehydrogenase [NAD(+)], cytoplasmic (Gpd1, Q5DTS5); 1-Acyl-sn-glycerol-3-phosphate acyltransferase epsilon (Agpat5, Q9D1E8); 1-acyl-sn-glycerol-3-phosphate acyltransferase epsilon (Agpat5, Q8CGN6); Phosphatidate cytidylyltransferase 2 (Cds2, Q99L43); Phosphatidate cytidylyltransferase 2 (Cds2, Q6NSU1); CDP-diacylglycerol--glycerol-3-phosphate 3-phosphatidyltransferase, mitochondrial (Pgs1, Q8BHF7); CDP-diacylglycerol--glycerol-3-phosphate 3-phosphatidyltransferase, mitochondrial (Pgs1, Q8R4R7); Phosphatidylglycerophosphatase and protein-tyrosine phosphatase 1 (Ptpmt1, Q66GT5); Phosphatidylglycerophosphatase and protein-tyrosine phosphatase 1 (Ptpmt1, Q9D622); Glycerol-3-phosphate acyltransferase; Cardiolipin synthase

Genes in the diagram:
Gpam, Crls1

Metabolites:
CDP-DG(15:0/15:0); Coenzyme A; Cytidine monophosphate; Cytidine triphosphate; Dihydroxyacetone phosphate; Glycerol 3-phosphate; Hydrogen Ion; LysoPA(15:0/0:0); NAD; NADH; Oleoyl-CoA; PA(15:0/15:0); PG(16:0/16:0); PGP(15:0/15:0); Phosphate; Pyrophosphate; Tetradecanoyl-CoA ; Water